2024217.0 (lanl/friendlyNets): Glyoxylate and dicarboxylate metabolism
Organism: Prevotella sp. P5-50
3 reactions and 3 genes.
The model file names no subsystems; reactions are grouped by the subsystem or pathway that their identifiers have in BiGG, VMH, KEGG or MetaCyc, so a group may be only a fragment of its pathway.

1. 4-hydroxy-2-oxoglutarate glyoxylate-lyase (pyruvate-forming) (rxn00328_c0), EC 4.1.3.16, 4.1.3.42
   4-Hydroxy-2-oxoglutarate ⇌ Glyoxalate + Pyruvate  (cytosol)
   Genes: WP_094389671.1 and WP_094389671.1

2. 10-Formyltetrahydrofolate amidohydrolase (rxn00691_c0), EC 3.5.1.10
   H2O + 10-Formyltetrahydrofolate → Formate + H+ + Tetrahydrofolate  (cytosol)
   Genes: WP_094391056.1

3. 2-Phosphoglycolate phosphohydrolase (rxn00980_c0), EC 3.1.3.18
   2-Phosphoglycolate + H2O → Glycolate + Phosphate  (cytosol)
   Genes: WP_094436088.1

Genes: WP_094389671.1, WP_094391056.1, WP_094436088.1